CoA synthesis in Pseudomonas fragi B25
Subsystem of AGORA2 Pseudomonas fragi B25, a genome-scale metabolic model of Pseudomonas fragi B25, version 2.01. It holds 11 reactions and 10 genes.
Reactions are grouped by the subsystem they have in other AGORA2 strains.

1. 3-methyl-2-oxobutanoate hydroxymethyltransferase (MOHMT), EC 2.1.2.11
   3-methyl-2-oxobutanoate + H2O + 5,10-Methylenetetrahydrofolate -> 2-Dehydropantoate + 5,6,7,8-Tetrahydrofolate  (cytoplasm)
   Genes: O5A_RS0122325
   MetaNetX MNXR3626

2. 2 dehydropantoate 2 reductase (DPRr), EC 1.1.1.169
   2-Dehydropantoate + H+ + NADPH <-> NADP+ + (R)-Pantoate  (cytoplasm)
   Genes: O5A_RS0122220 or O5A_RS0116045
   MetaNetX MNXR1788

3. pantothenate synthase (PANTS), EC 6.3.2.1
   beta-alanine + ATP + (R)-Pantoate -> AMP + H+ + (R)-Pantothenate + Diphosphate  (cytoplasm)
   Genes: O5A_RS0122330
   MetaNetX MNXR4088

4. Pantothenate Kinase (PNTK), EC 2.7.1.33
   ATP + (R)-Pantothenate -> D-4-Phosphopantothenate + ADP + H+  (cytoplasm)
   Genes: O5A_RS0100015
   Rhea 16376; KEGG R03018; MetaNetX MNXR103050

5. Phosphopantothenate-Cysteine Ligase (PPNCL3), EC 6.3.2.-, 6.3.2.5
   D-4-Phosphopantothenate + ATP + L-cysteine -> N-((R)-4-Phosphopantothenoyl)-L-cysteine + AMP + H+ + Diphosphate  (cytoplasm)
   Genes: O5A_RS0118525
   Rhea 25159; KEGG R04230; MetaNetX MNXR103120

6. Phosphopantothenoylcysteine Decarboxylase (PPCDC), EC 4.1.1.36
   N-((R)-4-Phosphopantothenoyl)-L-cysteine + H+ -> CO2 + Pantetheine 4-phosphate  (cytoplasm)
   Genes: O5A_RS0118525 and O5A_RS0118525
   Rhea 16796; KEGG R03269; MetaNetX MNXR103098

7. Phosphopantetheine Adenylyltransferase (Ec 2.7.7.3) (PTPAT)
   ATP + H+ + Pantetheine 4-phosphate -> Dephospho-CoA + Diphosphate  (cytoplasm)
   Genes: O5A_RS0118105
   MetaNetX MNXR4514

8. Dephospho Coenzyme A Kinase (DPCOAK), EC 2.7.1.24
   ATP + Dephospho-CoA -> ADP + CoA + H+  (cytoplasm)
   Genes: O5A_RS0101665
   Rhea 18248; KEGG R00130; MetaNetX MNXR97762

9. (R)-4-Phosphopantothenate:L-Cysteine Ligase Ec:6.3.2.5 (r0671)
   D-4-Phosphopantothenate + CTP + L-cysteine -> N-((R)-4-Phosphopantothenoyl)-L-cysteine + CMP + H+ + Diphosphate  (cytoplasm)
   Genes: O5A_RS0118525
   MetaNetX MNXR4400

10. acyl-carrier protein synthase (ACPS1), EC 2.7.8.7
   apoprotein + CoA -> acyl carrier protein + H+ + adenosine 3,5-bismonophosphate(4-)  (cytoplasm)
   Genes: O5A_RS0103630
   MetaNetX MNXR81542

11. [acyl-carrier-protein] phosphodiesterase (ACPpds), EC 3.1.4.14
   acyl carrier protein + H2O -> apoprotein + H+ + Pantetheine 4-phosphate  (cytoplasm)
   Genes: O5A_RS0114990
   MetaNetX MNXR81549

Genes: O5A_RS0103630, O5A_RS0114990, O5A_RS0101665, O5A_RS0122220, O5A_RS0116045, O5A_RS0122325, O5A_RS0122330, O5A_RS0100015, O5A_RS0118525, O5A_RS0118105